One subsystem of Recon3D_copy (cdanielmachado/fluxbound), a genome-scale metabolic model of Homo sapiens: 5 reactions and 4 genes.
The model file names no subsystems; reactions are grouped by the subsystem or pathway that their identifiers have in BiGG, VMH, KEGG or MetaCyc, so a group may be only a fragment of its pathway.

1. 5'-nucleotidase (UMP), lysosome, EC 3.1.3.5
   H2O + UMP → Phosphate + Uridine  (lysosome)
   Genes: ACP2 or ACP3 or ACP6 or ACP5

2. 5'-nucleotidase (GMP), lysosome, EC 3.1.3.5
   GMP + H2O → Guanosine + Phosphate  (lysosome)
   Genes: ACP2 or ACP3 or ACP6 or ACP5

3. 5'-nucleotidase (CMP), lysosome, EC 3.1.3.5, 3.1.3.91
   CMP + H2O → Cytidine + Phosphate  (lysosome)
   Genes: ACP2 or ACP3 or ACP6 or ACP5

4. 5'-nucleotidase (dTMP), lysosomal, EC 3.1.3.35, 3.1.3.89, 3.1.3.5
   DTMP + H2O → Phosphate + Thymidine  (lysosome)
   Genes: ACP2 or ACP3 or ACP6 or ACP5

5. 5'-nucleotidase (AMP), lysosome, EC 3.1.3.5
   AMP + H2O → Adenosine + Phosphate  (lysosome)
   Genes: ACP2 or ACP3 or ACP6 or ACP5

Genes: ACP2, ACP3, ACP6, ACP5

Subsystem: Nucleic acid degradation